One subsystem of Path2Models BMID000000141688, a genome-scale metabolic model of Mus musculus: 1 reaction and 1 gene.
The model assigns no subsystems; reactions are grouped by the KEGG pathway of their KEGG reaction, so a group may be only a fragment of its pathway. Arrows are two-way because the pipeline did not curate directions.

1. L-Tryptophan decarboxy-lyase, EC 4.1.1.28
   H(+) + L-tryptophan zwitterion ⇌ CO(2) + tryptaminium  (intracellular)
   Genes: Ddc
   KEGG R00685

Subsystem: Indole alkaloid biosynthesis